A KEGG organism pathway
Organism: Dehalococcoides mccartyi CBDB1 (Prokaryotes > Bacteria > Chloroflexota > Dehalococcoides)
The steps and any description are KEGG's general ones. This genome's genes are matched to them by orthology.

Reaction sequence 1
(1) D-Fructose 6-phosphate => D-Glucosamine 6-phosphate. L-Glutamine + D-Fructose 6-phosphate <=> L-Glutamate + D-Glucosamine 6-phosphate (R00768, EC 2.6.1.16). Catalysed by glutamine---fructose-6-phosphate transaminase (isomerizing): glmS (cbdbA503).
(2) D-Glucosamine 6-phosphate <=> alpha-D-Glucosamine 1-phosphate. alpha-D-Glucosamine 1-phosphate <=> D-Glucosamine 6-phosphate (R02060, EC 5.4.2.10). Catalysed by phosphoglucosamine mutase: pmmB (cbdbA497).
(3) alpha-D-Glucosamine 1-phosphate => N-Acetyl-alpha-D-glucosamine 1-phosphate. Acetyl-CoA + alpha-D-Glucosamine 1-phosphate <=> CoA + N-Acetyl-alpha-D-glucosamine 1-phosphate (R05332, EC 2.3.1.157). Catalysed by bifunctional UDP-N-acetylglucosamine pyrophosphorylase / glucosamine-1-phosphate N-acetyltransferase: rfbA (cbdbA499).
(4) N-Acetyl-alpha-D-glucosamine 1-phosphate => UDP-N-acetyl-alpha-D-glucosamine. UTP + N-Acetyl-alpha-D-glucosamine 1-phosphate <=> Diphosphate + UDP-N-acetyl-alpha-D-glucosamine (R00416, EC 2.7.7.23). Catalysed by bifunctional UDP-N-acetylglucosamine pyrophosphorylase / glucosamine-1-phosphate N-acetyltransferase: rfbA.

Reaction sequence 2 (genes listed for only part of it)
(1) D-Fructose 6-phosphate => D-Glucosamine 6-phosphate. Reaction R00768 (glmS), as in step 1 of reaction sequence 1.
(2) D-Glucosamine 6-phosphate <=> D-Galactosamine 6-phosphate. Reaction R12220. No gene is listed for this step.
(3) D-Galactosamine 6-phosphate <=> alpha-D-Galactosamine 1-phosphate. Reaction R12221. No gene is listed for this step.
(4) alpha-D-Galactosamine 1-phosphate => N-Acetyl-alpha-D-galactosamine 1-phosphate. Acetyl-CoA + alpha-D-Galactosamine 1-phosphate <=> CoA + N-Acetyl-alpha-D-galactosamine 1-phosphate (R12242, EC 2.3.1.276). Catalysed by UDP-N-acetylglucosamine diphosphorylase / glucose-1-phosphate thymidylyltransferase / UDP-N-acetylgalactosamine diphosphorylase / glucosamine-1-phosphate N-acetyltransferase / galactosamine-1-phosphate N-acetyltransferase: rfbA.
(5) N-Acetyl-alpha-D-galactosamine 1-phosphate <=> UDP-N-acetyl-D-galactosamine. UTP + N-Acetyl-alpha-D-galactosamine 1-phosphate <=> Diphosphate + UDP-N-acetyl-D-galactosamine (R10183, EC 2.7.7.83). Catalysed by UDP-N-acetylglucosamine diphosphorylase / glucose-1-phosphate thymidylyltransferase / UDP-N-acetylgalactosamine diphosphorylase / glucosamine-1-phosphate N-acetyltransferase / galactosamine-1-phosphate N-acetyltransferase: rfbA.

Reaction sequence 3 (genes listed for only part of it)
(1) D-Fructose 6-phosphate <=> D-Mannose 6-phosphate. D-Mannose 6-phosphate <=> D-Fructose 6-phosphate (R00772, EC 5.3.1.8). Catalysed by glucose/mannose-6-phosphate isomerase: cbdbA472.
(2) D-Mannose 6-phosphate <=> D-Mannose 1-phosphate. Reaction R01818. No gene is listed for this step.
(3) D-Mannose 1-phosphate <=> GDP-mannose. GTP + D-Mannose 1-phosphate <=> Diphosphate + GDP-mannose (R00885, EC 2.7.7.13). Catalysed by mannose-1-phosphate guanylyltransferase: cbdbA1125.

Further reactions
* alpha-D-Glucose => alpha-D-Glucose 6-phosphate. ATP + alpha-D-Glucose <=> ADP + alpha-D-Glucose 6-phosphate (R01786, EC 2.7.1.2). Catalysed by glucokinase: cbdbA63.
* alpha-D-Glucose 6-phosphate <=> beta-D-Fructose 6-phosphate (R02740, EC 5.3.1.9). Catalysed by glucose/mannose-6-phosphate isomerase: cbdbA472.
* alpha-D-Glucose 6-phosphate <=> D-Fructose 6-phosphate (R13199, EC 5.3.1.9). Catalysed by glucose/mannose-6-phosphate isomerase: cbdbA472.
* D-Glucose 1-phosphate => dTDP-glucose. dTTP + D-Glucose 1-phosphate <=> Diphosphate + dTDP-glucose (R02328, EC 2.7.7.24). Catalysed by glucose-1-phosphate thymidylyltransferase: cbdbA500; UDP-N-acetylglucosamine diphosphorylase / glucose-1-phosphate thymidylyltransferase / UDP-N-acetylgalactosamine diphosphorylase / glucosamine-1-phosphate N-acetyltransferase / galactosamine-1-phosphate N-acetyltransferase: rfbA.

Name of this pathway: Amino sugar and nucleotide sugar metabolism - Dehalococcoides mccartyi CBDB1
KEGG pathway deh00520
Class: Metabolism > Glycan biosynthesis and metabolism

Modules complete in this genome
* UDP-GlcNAc biosynthesis, prokaryotes, Fru-6P => UDP-GlcNAc (M00909)
